Path2Models BMID000000141535: Butanoate metabolism
Organism: Sulfolobus islandicus (strain M.14.25 / Kamchatka #1)
19 reactions and 57 genes.
The model assigns no subsystems; reactions are grouped by the KEGG pathway of their KEGG reaction, so a group may be only a fragment of its pathway. Arrows are two-way because the pipeline did not curate directions.

reaction | equation | compartment | EC | gene rule | PMID
MNXR2982_i: acetyl-CoA:acetoacetyl-CoA C-acetyltransferase (thioester-hydrolysing, carboxymethyl-forming) | H(+) + CoA + (3S)-3-hydroxy-3-methylglutaryl-CoA(5-) <-> acetoacetyl-CoA(4-) + H2O + acetyl-CoA(4-) | intracellular | 2.3.3.10, 4.1.3.5 | M1425_RS07900 [M1425_1587] | -
MNXR341_i: Acetyl-CoA:acetyl-CoA C-acetyltransferase | CoA + acetoacetyl-CoA(4-) <-> 2 acetyl-CoA(4-) | intracellular | 2.3.1.16, 2.3.1.9 | M1425_RS00860 [M1425_0173] or M1425_RS01425 [M1425_0287] or M1425_RS03335 [M1425_0678] or M1425_RS03340 [M1425_0679] or M1425_RS04035 [M1425_0816] or M1425_RS12195 [M1425_2435] or M1425_RS13440 [M1425_2687] | -
MNXR56605_i: pyruvate:ferredoxin 2-oxidoreductase (CoA-acetylating) | H(+) + CO(2) + reduced ferredoxin + acetyl-CoA(4-) <-> CoA + oxidized ferredoxin + pyruvate | intracellular | 1.2.7.-, 1.2.7.1 | M1425_RS01705 [M1425_0343] or M1425_RS01710 [M1425_0344] or M1425_RS01715 [M1425_0345] or M1425_RS01840 [M1425_0371] or M1425_RS01845 [M1425_0372] or M1425_RS01850 [M1425_0373] or M1425_RS01855 [M1425_0374] or M1425_RS12840 [M1425_2566] or M1425_RS12845 [M1425_2567] or M1425_RS12850 [M1425_2568] or porB [M1425_2569] or M1425_RS04150 [M1425_0839] or M1425_RS04155 [M1425_0840] or M1425_RS04160 [M1425_0841] or M1425_RS04170 [M1425_0843] or M1425_RS05430 [M1425_1105] or M1425_RS12705 [M1425_2540] or M1425_RS13725 [M1425_2745] or MetaCyc_GI7C_352_MONOMER or MetaCyc_GI7C_383_MONOMER or MetaCyc_GI7C_384_MONOMER or MetaCyc_GI7C_2666_MONOMER or MetaCyc_GI7C_2667_MONOMER or MetaCyc_GI7C_2669_MONOMER | -
MNXR392_i: pyruvate:pyruvate acetaldehydetransferase (decarboxylating) | H(+) + 2 pyruvate <-> CO(2) + 2-acetyllactate | intracellular | 2.2.1.6, 4.1.3.18 | M1425_RS07725 [M1425_1553] or M1425_RS10795 [M1425_2150] or MetaCyc_GI7C_1600_MONOMER or MetaCyc_GI7C_2234_MONOMER | -
MNXR4175_i: Acetyl-CoA:formate C-acetyltransferase | CoA + pyruvate <-> acetyl-CoA(4-) + formate | intracellular | 1.97.1.4, 2.3.1.54 | M1425_RS01705 [M1425_0343] or M1425_RS01710 [M1425_0344] or M1425_RS01715 [M1425_0345] or M1425_RS01840 [M1425_0371] or M1425_RS01845 [M1425_0372] or M1425_RS01850 [M1425_0373] or M1425_RS01855 [M1425_0374] or M1425_RS04150 [M1425_0839] or M1425_RS04155 [M1425_0840] or M1425_RS04160 [M1425_0841] or M1425_RS04170 [M1425_0843] or M1425_RS05430 [M1425_1105] or M1425_RS12705 [M1425_2540] or M1425_RS12840 [M1425_2566] or M1425_RS12845 [M1425_2567] or M1425_RS12850 [M1425_2568] or porB [M1425_2569] or M1425_RS13725 [M1425_2745] | -
MNXR59581_i: (E)-Glutaconate CoA-transferase | H(+) + 2-hydroxyglutarate(2-) + acetyl-CoA(4-) <-> acetate + 2-Hydroxyglutaryl-CoA | intracellular | 2.8.3.12 | M1425_RS05605 [M1425_1140] or M1425_RS05610 [M1425_1141] | -
MNXR980_i: Butanoyl-CoA:acetate CoA-transferase | acetyl-CoA(4-) + butyrate <-> butanoyl-CoA + acetate | intracellular | 2.8.3.8 | - | -
MNXR5688_i: (S)-3-Hydroxybutanoyl-CoA:NADP+ oxidoreductase | H(+) + acetoacetyl-CoA(4-) + NADPH <-> (S)-3-hydroxybutanoyl-CoA(4-) + NADP(+) | intracellular | 1.1.1.157, 1.1.1.35 | M1425_RS11820 [M1425_2357] or M1425_RS12205 [M1425_2437] or M1425_RS01495 [M1425_0302] | -
MNXR1863_i: (S)-3-Hydroxybutanoyl-CoA hydro-lyase | H2O + crotonoyl-CoA(4-) <-> (S)-3-hydroxybutanoyl-CoA(4-) | intracellular | 4.2.1.-, 4.2.1.116, 4.2.1.17, 4.2.1.55 | M1425_RS01495 [M1425_0302] or MetaCyc_GI7C_403_MONOMER or MetaCyc_GI7C_874_MONOMER or MetaCyc_GI7C_1529_MONOMER or MetaCyc_GI7C_2150_MONOMER or MetaCyc_GI7C_2791_MONOMER or MetaCyc_GI7C_2792_MONOMER | -
MNXR2899_i: (S)-3-Hydroxybutanoyl-CoA:NAD+ oxidoreductase | H(+) + NADH(2-) + acetoacetyl-CoA(4-) <-> (S)-3-hydroxybutanoyl-CoA(4-) + NAD(+) | intracellular | 1.1.1.157, 1.1.1.211, 1.1.1.35 | M1425_RS01495 [M1425_0302] or M1425_RS11820 [M1425_2357] or M1425_RS12205 [M1425_2437] | -
MNXR15352_i: R03544 | H(+) + NADH(2-) + butanal <-> butan-1-ol + NAD(+) | intracellular | 1.1.1.- | - | -
MNXR5472_i: R03545 | H(+) + butanal + NADPH <-> butan-1-ol + NADP(+) | intracellular | 1.1.1.- | - | -
MNXR8995_i: succinate-semialdehyde:NADP+ oxidoreductase (CoA-acylating) | H(+) + NADPH + succinyl-CoA(5-) <-> CoA + 4-oxobutanoate + NADP(+) | intracellular | 1.2.1.76 | M1425_RS05150 [M1425_1049] | -
MNXR9987_i: R09281 | H(+) + 4-oxobutanoate + NADPH <-> NADP(+) + 4-hydroxybutyrate | intracellular | 1.1.1.-, 1.1.1.19, 1.1.1.n11, 1.2.1.- | M1425_RS08145 [M1425_1632] or MetaCyc_GI7C_295_MONOMER | -
MNXR30569_i: 4-aminobutanoate:2-oxoglutarate aminotransferase | 4-oxobutanoate + L-glutamate <-> 4-aminobutanoate + 2-oxoglutarate | intracellular | 2.6.1.19 | MetaCyc_GI7C_2233_MONOMER | -
MNXR6253_i: Vinylacetyl-CoA delta3-delta2-isomerase | crotonoyl-CoA(4-) <-> vinylacetyl-CoA(4-) | intracellular | 5.3.3.3 | M1425_RS12935 [M1425_2585] or MetaCyc_GI7C_297_MONOMER or MetaCyc_GI7C_2686_MONOMER | -
MNXR9004_i: 4-hydroxybutanoyl-CoA hydro-lyase | H2O + vinylacetyl-CoA(4-) <-> 4-hydroxybutyryl-CoA(4-) | intracellular | 4.2.1.120 | M1425_RS12935 [M1425_2585] or MetaCyc_GI7C_2686_MONOMER | -
MNXR35686_i: Succinate:ubiquinone oxidoreductase | succinate(2-) + Ubiquinone <-> Ubiquinol + fumarate(2-) | intracellular | 1.3.5.1 | M1425_RS00770 [M1425_0155] or M1425_RS00775 [M1425_0156] or M1425_RS00780 [M1425_0157] | -
MNXR154_i: (3R)-3-Hydroxybutanoyl-CoA hydro-lyase | H2O + crotonoyl-CoA(4-) <-> (R)-3-hydroxybutanoyl-CoA(4-) | intracellular | 1.1.1.36, 4.2.1.55 | - | -

Genes: M1425_RS01705, M1425_RS01710, M1425_RS01715, M1425_RS01840, M1425_RS01845, M1425_RS01850, M1425_RS01855, M1425_RS12840, M1425_RS12845, M1425_RS12850, porB, M1425_RS04150, M1425_RS04155, M1425_RS04160, M1425_RS04170, M1425_RS05430, M1425_RS12705, M1425_RS13725, MetaCyc_GI7C_352_MONOMER, MetaCyc_GI7C_383_MONOMER, MetaCyc_GI7C_384_MONOMER, MetaCyc_GI7C_2666_MONOMER, MetaCyc_GI7C_2667_MONOMER, MetaCyc_GI7C_2669_MONOMER, M1425_RS00860, M1425_RS01425, M1425_RS03335, M1425_RS03340, M1425_RS04035, M1425_RS12195, M1425_RS13440, M1425_RS07900, M1425_RS07725, M1425_RS10795, MetaCyc_GI7C_1600_MONOMER, MetaCyc_GI7C_2234_MONOMER, M1425_RS11820, M1425_RS12205, M1425_RS01495, M1425_RS12935, MetaCyc_GI7C_297_MONOMER, MetaCyc_GI7C_2686_MONOMER, M1425_RS05605, M1425_RS05610, M1425_RS05150, M1425_RS08145, MetaCyc_GI7C_295_MONOMER, MetaCyc_GI7C_403_MONOMER, MetaCyc_GI7C_874_MONOMER, MetaCyc_GI7C_1529_MONOMER, MetaCyc_GI7C_2150_MONOMER, MetaCyc_GI7C_2791_MONOMER, MetaCyc_GI7C_2792_MONOMER, M1425_RS00770, M1425_RS00775, M1425_RS00780, MetaCyc_GI7C_2233_MONOMER